One subsystem of blankName (saracardoso/Metabolic_Models), a genome-scale metabolic model of Homo sapiens: 59 reactions and 13 genes.

1. MAR03107, EC 1.3.8.7, 1.3.8.8, 1.3.8.9, 1.3.99.-
   docosanoyl-CoA + FAD => (2E)-docosenoyl-CoA + FADH2  (mitochondria)
   Genes: ACADVL or ACADL or ACADM or ACAD9

2. MAR03108, EC 4.2.1.17
   (2E)-docosenoyl-CoA + H2O => 3-hydroxydocosanoyl-CoA  (mitochondria)
   Genes: HADHA and EHHADH and ECHS1

3. MAR03109, EC 1.1.1.35, 1.1.1.211
   3-hydroxydocosanoyl-CoA + NAD+ => 3-oxodocosanoyl-CoA + H+ + NADH  (mitochondria)
   Genes: HSD17B10 and HADHA and HADH

4. MAR03110, EC 2.3.1.16, 1.1.1.211
   3-oxodocosanoyl-CoA + CoA => acetyl-CoA + eicosanoyl-CoA  (mitochondria)
   Genes: HADHA and HADHB and ACAA2

5. MAR03111, EC 1.3.8.7, 1.3.8.8, 1.3.8.9, 1.3.99.-
   eicosanoyl-CoA + FAD => (2E)-eicosenoyl-CoA + FADH2  (mitochondria)
   Genes: ACADVL or ACADL or ACADM or ACAD9

6. MAR03112, EC 4.2.1.17
   (2E)-eicosenoyl-CoA + H2O => 3-hydroxyeicosanoyl-CoA  (mitochondria)
   Genes: HADHA and EHHADH and ECHS1

7. MAR03113, EC 1.1.1.35, 1.1.1.211
   3-hydroxyeicosanoyl-CoA + NAD+ => 3-oxoeicosanoyl-CoA + H+ + NADH  (mitochondria)
   Genes: HSD17B10 and HADHA and HADH

8. MAR03114, EC 2.3.1.16, 1.1.1.211
   3-oxoeicosanoyl-CoA + CoA => acetyl-CoA + stearoyl-CoA  (mitochondria)
   Genes: HADHA and HADHB and ACAA2

9. MAR03115, EC 1.3.8.7, 1.3.8.8, 1.3.8.9, 1.3.99.-
   FAD + stearoyl-CoA => (2E)-octadecenoyl-CoA + FADH2  (mitochondria)
   Genes: ACADVL or ACADL or ACADM or ACAD9 Closed in the default model.

10. MAR03116, EC 4.2.1.17
   (2E)-octadecenoyl-CoA + H2O => 3-hydroxyoctadecanoyl-CoA  (mitochondria)
   Genes: HADHA and EHHADH and ECHS1

11. MAR03117, EC 1.1.1.35, 1.1.1.211
   3-hydroxyoctadecanoyl-CoA + NAD+ => 3-oxooctadecanoyl-CoA + H+ + NADH  (mitochondria)
   Genes: HSD17B10 and HADHA and HADH

12. MAR03118, EC 2.3.1.16, 1.1.1.211
   3-oxooctadecanoyl-CoA + CoA => acetyl-CoA + palmitoyl-CoA  (mitochondria)
   Genes: HADHA and HADHB and ACAA2

13. MAR03121, EC 1.3.8.7, 1.3.8.8, 1.3.8.9, 1.3.99.-
   FAD + palmitoyl-CoA => (2E)-hexadecenoyl-CoA + FADH2  (mitochondria)
   Genes: ACADVL or ACADL or ACADM or ACAD9
   Evidence: PMID 13295225, 1540149 Closed in the default model.

14. MAR03122, EC 4.2.1.17
   (2E)-hexadecenoyl-CoA + H2O => (S)-3-hydroxyhexadecanoyl-CoA  (mitochondria)
   Genes: HADHA and EHHADH and ECHS1
   Evidence: PMID 8012501, 8188243, 1550553

15. MAR03123, EC 1.1.1.35, 1.1.1.211
   (S)-3-hydroxyhexadecanoyl-CoA + NAD+ => 3-oxopalmitoyl-CoA + H+ + NADH  (mitochondria)
   Genes: HSD17B10 and HADHA and HADH
   Evidence: PMID 10231530, 10329704, 1550553, 1651711, 7150615, 8188243, 8687463, 9553139

16. MAR03125, EC 2.3.1.16, 1.1.1.211
   3-oxopalmitoyl-CoA + CoA => acetyl-CoA + myristoyl-CoA  (mitochondria)
   Genes: HADHA and HADHB and ACAA2
   Evidence: PMID 10706581, 1121274, 1679347, 3194209, 6378901, 8241273

17. MAR03128, EC 1.3.8.7, 1.3.8.8, 1.3.8.9, 1.3.99.-
   FAD + myristoyl-CoA => (2E)-tetradecenoyl-CoA + FADH2  (mitochondria)
   Genes: ACADVL or ACADL or ACADM or ACAD9
   Evidence: PMID 13295225, 1540149 Closed in the default model.

18. MAR03129, EC 4.2.1.17
   (2E)-tetradecenoyl-CoA + H2O => (S)-3-hydroxytetradecanoyl-CoA  (mitochondria)
   Genes: HADHA and EHHADH and ECHS1
   Evidence: PMID 8012501, 8188243, 1550553

19. MAR03130, EC 1.1.1.35, 1.1.1.211
   (S)-3-hydroxytetradecanoyl-CoA + NAD+ => 3-oxotetradecanoyl-CoA + H+ + NADH  (mitochondria)
   Genes: HSD17B10 and HADHA and HADH
   Evidence: PMID 10231530, 10329704, 1550553, 1651711, 7150615, 8188243, 8687463, 9553139, 1550553

20. MAR03132, EC 2.3.1.16, 1.1.1.211
   3-oxotetradecanoyl-CoA + CoA => acetyl-CoA + lauroyl-CoA  (mitochondria)
   Genes: HADHA and HADHB and ACAA2
   Evidence: PMID 1121274, 1679347, 3194209, 6378901, 8241273, 1550553

21. MAR03135, EC 1.3.8.7, 1.3.8.8, 1.3.8.9, 1.3.99.-
   FAD + lauroyl-CoA => (2E)-dodecenoyl-CoA + FADH2  (mitochondria)
   Genes: ACADVL or ACADL or ACADM or ACAD9
   Evidence: PMID 13295225, 1540149 Closed in the default model.

22. MAR03136, EC 4.2.1.17
   (2E)-dodecenoyl-CoA + H2O => (S)-3-hydroxydodecanoyl-CoA  (mitochondria)
   Genes: HADHA and EHHADH and ECHS1
   Evidence: PMID 8012501, 8188243, 13295248

23. MAR03137, EC 1.1.1.35, 1.1.1.211
   (S)-3-hydroxydodecanoyl-CoA + NAD+ => 3-oxododecanoyl-CoA + H+ + NADH  (mitochondria)
   Genes: HSD17B10 and HADHA and HADH
   Evidence: PMID 10231530, 10329704, 1550553, 1651711, 7150615, 8188243, 8687463, 9553139, 8687463

24. MAR03139, EC 2.3.1.16, 1.1.1.211
   3-oxododecanoyl-CoA + CoA => acetyl-CoA + decanoyl-CoA  (mitochondria)
   Genes: HADHA and HADHB and ACAA2
   Evidence: PMID 1121274, 1679347, 3194209, 6378901, 8241273, 1550553

25. MAR03142, EC 1.3.8.7, 1.3.99.-
   decanoyl-CoA + FAD => (2E)-decenoyl-CoA + FADH2  (mitochondria)
   Genes: ACADM or ACAD9
   Evidence: PMID 13295225, 3597357

26. MAR03143, EC 4.2.1.17
   (2E)-decenoyl-CoA + H2O => (S)-hydroxydecanoyl-CoA  (mitochondria)
   Genes: HADHA and EHHADH and ECHS1
   Evidence: PMID 8012501, 8188243, 13295248

27. MAR03144, EC 1.1.1.35, 1.1.1.211
   (S)-hydroxydecanoyl-CoA + NAD+ => 3-oxodecanoyl-CoA + H+ + NADH  (mitochondria)
   Genes: HSD17B10 and HADHA and HADH
   Evidence: PMID 10231530, 10329704, 1550553, 1651711, 7150615, 8188243, 8687463, 9553139, 8687463

28. MAR03146, EC 2.3.1.16, 1.1.1.211
   3-oxodecanoyl-CoA + CoA => acetyl-CoA + octanoyl-CoA  (mitochondria)
   Genes: HADHA and HADHB and ACAA2
   Evidence: PMID 1121274, 1679347, 3194209, 6378901, 8241273, 1550553

29. MAR03149, EC 1.3.8.7, 1.3.99.-
   FAD + octanoyl-CoA => (2E)-octenoyl-CoA + FADH2  (mitochondria)
   Genes: ACADM or ACAD9
   Evidence: PMID 13295225, 3597357

30. MAR03150, EC 4.2.1.17
   (2E)-octenoyl-CoA + H2O => (S)-hydroxyoctanoyl-CoA  (mitochondria)
   Genes: HADHA and EHHADH and ECHS1
   Evidence: PMID 8012501, 8188243, 13295248

31. MAR03151, EC 1.1.1.35, 1.1.1.211
   (S)-hydroxyoctanoyl-CoA + NAD+ => 3-oxooctanoyl-CoA + H+ + NADH  (mitochondria)
   Genes: HSD17B10 and HADHA and HADH
   Evidence: PMID 10231530, 10329704, 1550553, 1651711, 7150615, 8188243, 8687463, 9553139, 8687463

32. MAR03153, EC 2.3.1.16, 1.1.1.211
   3-oxooctanoyl-CoA + CoA => acetyl-CoA + hexanoyl-CoA  (mitochondria)
   Genes: HADHA and HADHB and ACAA2
   Evidence: PMID 1121274, 1679347, 3194209, 6378901, 8241273, 1550553

33. MAR03156, EC 1.3.8.5
   FAD + hexanoyl-CoA => (2E)-hexenoyl-CoA + FADH2  (mitochondria)
   Genes: ACADSB
   Evidence: PMID 13295225, 3597357

34. MAR03157, EC 4.2.1.17
   (2E)-hexenoyl-CoA + H2O => (S)-hydroxyhexanoyl-CoA  (mitochondria)
   Genes: HADHA and EHHADH and ECHS1
   Evidence: PMID 8012501, 8188243, 13295248

35. MAR03158, EC 1.1.1.35, 1.1.1.211
   (S)-hydroxyhexanoyl-CoA + NAD+ => 3-oxohexanoyl-CoA + H+ + NADH  (mitochondria)
   Genes: HSD17B10 and HADHA and HADH
   Evidence: PMID 10231530, 10329704, 1550553, 1651711, 7150615, 8188243, 8687463, 9553139, 8687463

36. MAR03160, EC 2.3.1.16, 1.1.1.211
   3-oxohexanoyl-CoA + CoA => acetyl-CoA + butyryl-CoA  (mitochondria)
   Genes: HADHA and HADHB and ACAA2
   Evidence: PMID 10806397, 1121274, 1679347, 1735445, 1979337, 2048733, 3194209, 6378901, 8241273, 1550553

37. MAR03398, EC 4.2.1.17, 1.1.1.35, 1.1.1.211, 1.3.8.7, 1.3.8.8, 1.3.8.9, 2.3.1.16
   (9E)-tetradecenoyl-CoA + 6 CoA + 5 FAD + 6 H2O + 6 NAD+ => 7 acetyl-CoA + 5 FADH2 + 6 H+ + 6 NADH  (mitochondria)
   Genes: ACAA1 or HSD17B10 or ACADVL or HADHA or ACADL or ACADM or ECHS1 or HADHB or HADH or ACAA2 or ACAD9

38. MAR03406, EC 4.2.1.17, 1.1.1.35, 1.1.1.211, 1.3.8.7, 1.3.8.8, 1.3.8.9, 2.3.1.16
   (13Z)-octadecenoyl-CoA + 8 CoA + 7 FAD + 8 H2O + 8 NAD+ => 9 acetyl-CoA + 7 FADH2 + 8 H+ + 8 NADH  (mitochondria)
   Genes: ACAA1 or HSD17B10 or ACADVL or HADHA or ACADL or ACADM or ECHS1 or HADHB or HADH or ACAA2 or ACAD9

39. MAR03407, EC 4.2.1.17, 1.1.1.35, 1.1.1.211, 1.3.8.7, 1.3.8.8, 1.3.8.9, 2.3.1.16
   (9E)-octadecenoyl-CoA + 8 CoA + 7 FAD + 8 H2O + 8 NAD+ => 9 acetyl-CoA + 7 FADH2 + 8 H+ + 8 NADH  (mitochondria)
   Genes: ACAA1 or HSD17B10 or ACADVL or HADHA or ACADL or ACADM or ECHS1 or HADHB or HADH or ACAA2 or ACAD9

40. MAR03408, EC 4.2.1.17, 1.1.1.35, 1.1.1.211, 1.3.8.7, 1.3.8.8, 1.3.8.9, 2.3.1.16
   (7Z)-octadecenoyl-CoA + 8 CoA + 7 FAD + 8 H2O + 8 NAD+ => 9 acetyl-CoA + 7 FADH2 + 8 H+ + 8 NADH  (mitochondria)
   Genes: ACAA1 or HSD17B10 or ACADVL or HADHA or ACADL or ACADM or ECHS1 or HADHB or HADH or ACAA2 or ACAD9

41. MAR03409, EC 4.2.1.17, 1.1.1.35, 1.1.1.211, 1.3.8.7, 1.3.8.8, 1.3.8.9, 2.3.1.16
   (6Z,9Z)-octadecadienoyl-CoA + 8 CoA + 6 FAD + 8 H2O + 8 NAD+ => 9 acetyl-CoA + 6 FADH2 + 8 H+ + 8 NADH  (mitochondria)
   Genes: ACAA1 or HSD17B10 or ACADVL or HADHA or ACADL or ACADM or ECHS1 or HADHB or HADH or ACAA2 or ACAD9 Closed in the default model.

42. MAR03411, EC 4.2.1.17, 1.1.1.35, 1.1.1.211, 1.3.8.7, 1.3.8.8, 1.3.8.9, 2.3.1.16
   9-eicosenoyl-CoA + 9 CoA + 8 FAD + 9 H2O + 9 NAD+ => 10 acetyl-CoA + 8 FADH2 + 9 H+ + 9 NADH  (mitochondria)
   Genes: ACAA1 or HSD17B10 or ACADVL or HADHA or ACADL or ACADM or ECHS1 or HADHB or HADH or ACAA2 or ACAD9

43. MAR03413, EC 4.2.1.17, 1.1.1.35, 1.1.1.211, 1.3.8.7, 1.3.8.8, 1.3.8.9, 2.3.1.16
   (8Z,11Z)-eicosadienoyl-CoA + 9 CoA + 7 FAD + 9 H2O + 9 NAD+ => 10 acetyl-CoA + 7 FADH2 + 9 H+ + 9 NADH  (mitochondria)
   Genes: ACAA1 or HSD17B10 or ACADVL or HADHA or ACADL or ACADM or ECHS1 or HADHB or HADH or ACAA2 or ACAD9

44. MAR03414, EC 4.2.1.17, 1.1.1.35, 1.1.1.211, 1.3.8.7, 1.3.8.8, 1.3.8.9, 2.3.1.16
   (5Z,8Z,11Z)-eicosatrienoyl-CoA + 9 CoA + 6 FAD + 9 H2O + 9 NAD+ => 10 acetyl-CoA + 6 FADH2 + 9 H+ + 9 NADH  (mitochondria)
   Genes: ACAA1 or HSD17B10 or ACADVL or HADHA or ACADL or ACADM or ECHS1 or HADHB or HADH or ACAA2 or ACAD9

45. MAR03416, EC 4.2.1.17, 1.1.1.35, 1.1.1.211, 1.3.8.7, 1.3.8.8, 1.3.8.9, 2.3.1.16
   (11Z)-docosenoyl-CoA + 10 CoA + 9 FAD + 10 H2O + 10 NAD+ => 11 acetyl-CoA + 9 FADH2 + 10 H+ + 10 NADH  (mitochondria)
   Genes: ACAA1 or HSD17B10 or ACADVL or HADHA or ACADL or ACADM or ECHS1 or HADHB or HADH or ACAA2 or ACAD9

46. MAR03421, EC 4.2.1.17, 1.1.1.35, 1.1.1.211, 1.3.8.7, 1.3.8.8, 1.3.8.9, 2.3.1.16
   (7Z,10Z,13Z,16Z)-docosatetraenoyl-CoA + 10 CoA + 6 FAD + 10 H2O + 10 NAD+ => 11 acetyl-CoA + 6 FADH2 + 10 H+ + 10 NADH  (mitochondria)
   Genes: ACAA1 or HSD17B10 or ACADVL or HADHA or ACADL or ACADM or ECHS1 or HADHB or HADH or ACAA2 or ACAD9 Closed in the default model.

47. MAR03422, EC 4.2.1.17, 1.1.1.35, 1.1.1.211, 1.3.8.7, 1.3.8.8, 1.3.8.9, 2.3.1.16
   (4Z,7Z,10Z,13Z,16Z)-docosapentaenoyl-CoA + 10 CoA + 5 FAD + 10 H2O + 10 NAD+ => 11 acetyl-CoA + 5 FADH2 + 10 H+ + 10 NADH  (mitochondria)
   Genes: ACAA1 or HSD17B10 or ACADVL or HADHA or ACADL or ACADM or ECHS1 or HADHB or HADH or ACAA2 or ACAD9 Closed in the default model.

48. MAR03423, EC 4.2.1.17, 1.1.1.35, 1.1.1.211, 1.3.8.7, 1.3.8.8, 1.3.8.9, 2.3.1.16
   (11Z,14Z)-eicosadienoyl-CoA + 9 CoA + 7 FAD + 9 H2O + 9 NAD+ => 10 acetyl-CoA + 7 FADH2 + 9 H+ + 9 NADH  (mitochondria)
   Genes: ACAA1 or HSD17B10 or ACADVL or HADHA or ACADL or ACADM or ECHS1 or HADHB or HADH or ACAA2 or ACAD9

49. MAR03424, EC 4.2.1.17, 1.1.1.35, 1.1.1.211, 1.3.8.7, 1.3.8.8, 1.3.8.9, 2.3.1.16
   (13Z,16Z)-docosadienoyl-CoA + 10 CoA + 8 FAD + 10 H2O + 10 NAD+ => 11 acetyl-CoA + 8 FADH2 + 10 H+ + 10 NADH  (mitochondria)
   Genes: ACAA1 or HSD17B10 or ACADVL or HADHA or ACADL or ACADM or ECHS1 or HADHB or HADH or ACAA2 or ACAD9

50. MAR03425, EC 4.2.1.17, 1.1.1.35, 1.1.1.211, 1.3.8.7, 1.3.8.8, 1.3.8.9, 2.3.1.16
   10,13,16-docosatrienoyl-CoA + 10 CoA + 7 FAD + 10 H2O + 10 NAD+ => 11 acetyl-CoA + 7 FADH2 + 10 H+ + 10 NADH  (mitochondria)
   Genes: ACAA1 or HSD17B10 or ACADVL or HADHA or ACADL or ACADM or ECHS1 or HADHB or HADH or ACAA2 or ACAD9

51. MAR03426, EC 4.2.1.17, 1.1.1.35, 1.1.1.211, 1.3.8.7, 1.3.8.8, 1.3.8.9, 2.3.1.16
   8 CoA + 5 FAD + 8 H2O + linolenoyl-CoA + 8 NAD+ => 9 acetyl-CoA + 5 FADH2 + 8 H+ + 8 NADH  (mitochondria)
   Genes: ACAA1 or HSD17B10 or ACADVL or HADHA or ACADL or ACADM or ECHS1 or HADHB or HADH or ACAA2 or ACAD9 Closed in the default model.

52. MAR09719, EC 4.2.1.17, 1.1.1.35, 1.1.1.211, 1.3.8.7, 1.3.8.8, 1.3.8.9, 2.3.1.16
   (6Z,9Z,12Z,15Z)-octadecatetraenoyl-CoA + 8 CoA + 4 FAD + 8 H2O + 8 NAD+ => 9 acetyl-CoA + 4 FADH2 + 8 H+ + 8 NADH  (mitochondria)
   Genes: ACAA1 or HSD17B10 or ACADVL or HADHA or ACADL or ACADM or ECHS1 or HADHB or HADH or ACAA2 or ACAD9 Closed in the default model.

53. MAR03427, EC 4.2.1.17, 1.1.1.35, 1.1.1.211, 1.3.8.7, 1.3.8.8, 1.3.8.9, 2.3.1.16
   (8Z,11Z,14Z,17Z)-eicosatetraenoyl-CoA + 9 CoA + 5 FAD + 9 H2O + 9 NAD+ => 10 acetyl-CoA + 5 FADH2 + 9 H+ + 9 NADH  (mitochondria)
   Genes: ACAA1 or HSD17B10 or ACADVL or HADHA or ACADL or ACADM or ECHS1 or HADHB or HADH or ACAA2 or ACAD9 Closed in the default model.

54. MAR03428, EC 4.2.1.17, 1.1.1.35, 1.1.1.211, 1.3.8.7, 1.3.8.8, 1.3.8.9, 2.3.1.16
   (5Z,8Z,11Z,14Z,17Z)-eicosapentaenoyl-CoA + 9 CoA + 4 FAD + 9 H2O + 9 NAD+ => 10 acetyl-CoA + 4 FADH2 + 9 H+ + 9 NADH  (mitochondria)
   Genes: ACAA1 or HSD17B10 or ACADVL or HADHA or ACADL or ACADM or ECHS1 or HADHB or HADH or ACAA2 or ACAD9 Closed in the default model.

55. MAR03429, EC 4.2.1.17, 1.1.1.35, 1.1.1.211, 1.3.8.7, 1.3.8.8, 1.3.8.9, 2.3.1.16
   (7Z,10Z,13Z,16Z,19Z)-docosapentaenoyl-CoA + 10 CoA + 5 FAD + 10 H2O + 10 NAD+ => 11 acetyl-CoA + 5 FADH2 + 10 H+ + 10 NADH  (mitochondria)
   Genes: ACAA1 or HSD17B10 or ACADVL or HADHA or ACADL or ACADM or ECHS1 or HADHB or HADH or ACAA2 or ACAD9

56. MAR03430, EC 4.2.1.17, 1.1.1.35, 1.1.1.211, 1.3.8.7, 1.3.8.8, 1.3.8.9, 2.3.1.16
   (4Z,7Z,10Z,13Z,16Z,19Z)-docosahexaenoyl-CoA + 10 CoA + 4 FAD + 10 H2O + 10 NAD+ => 11 acetyl-CoA + 4 FADH2 + 10 H+ + 10 NADH  (mitochondria)
   Genes: ACAA1 or HSD17B10 or ACADVL or HADHA or ACADL or ACADM or ECHS1 or HADHB or HADH or ACAA2 or ACAD9 Closed in the default model.

57. MAR03431, EC 4.2.1.17, 1.1.1.35, 1.1.1.211, 1.3.8.7, 1.3.8.8, 1.3.8.9, 2.3.1.16
   (11Z,14Z,17Z)-eicosatrienoyl-CoA + 9 CoA + 6 FAD + 9 H2O + 9 NAD+ => 10 acetyl-CoA + 6 FADH2 + 9 H+ + 9 NADH  (mitochondria)
   Genes: ACAA1 or HSD17B10 or ACADVL or HADHA or ACADL or ACADM or ECHS1 or HADHB or HADH or ACAA2 or ACAD9

58. MAR03432, EC 4.2.1.17, 1.1.1.35, 1.1.1.211, 1.3.8.7, 1.3.8.8, 1.3.8.9, 2.3.1.16
   13,16,19-docosatrienoyl-CoA + 10 CoA + 7 FAD + 10 H2O + 10 NAD+ => 11 acetyl-CoA + 7 FADH2 + 10 H+ + 10 NADH  (mitochondria)
   Genes: ACAA1 or HSD17B10 or ACADVL or HADHA or ACADL or ACADM or ECHS1 or HADHB or HADH or ACAA2 or ACAD9

59. MAR03433, EC 4.2.1.17, 1.1.1.35, 1.1.1.211, 1.3.8.7, 1.3.8.8, 1.3.8.9, 2.3.1.16
   10,13,16,19-docosatetraenoyl-CoA + 10 CoA + 6 FAD + 10 H2O + 10 NAD+ => 11 acetyl-CoA + 6 FADH2 + 10 H+ + 10 NADH  (mitochondria)
   Genes: ACAA1 or HSD17B10 or ACADVL or HADHA or ACADL or ACADM or ECHS1 or HADHB or HADH or ACAA2 or ACAD9

Subsystem: Beta oxidation of even-chain fatty acids (mitochondrial)